A KEGG organism pathway
Organism: eko (part 2 of 2)
Genes are placed on KEGG's reference pathway by orthology. The organism may not use every step.

Further reactions:
- Pyruvate <=> Acetyl-CoA. Acetyl-CoA + Formate <=> CoA + Pyruvate (R00212, EC 2.3.1.54). Catalysed by formate C-acetyltransferase: EKO11_0603, EKO11_2934.
- Pyruvate + Succinate semialdehyde <=> 2,4-Dihydroxyhept-2-enedioate. Succinate semialdehyde + Pyruvate <=> 2,4-Dihydroxyhept-2-enedioate (R01647, EC 4.1.2.52). Catalysed by 4-hydroxy-2-oxoheptanedioate aldolase: EKO11_3965.
- Succinate semialdehyde <=> Succinate. Succinate semialdehyde + NAD+ + H2O <=> Succinate + NADH + H+ (R00713, EC 1.2.1.16, 1.2.1.24). Catalysed by succinate-semialdehyde dehydrogenase / glutarate-semialdehyde dehydrogenase: EKO11_1110; succinate-semialdehyde dehydrogenase: EKO11_2291.
- Succinate semialdehyde <=> Succinate. Succinate semialdehyde + NADP+ + H2O <=> Succinate + NADPH + H+ (R00714, EC 1.2.1.16, 1.2.1.79). Catalysed by succinate-semialdehyde dehydrogenase / glutarate-semialdehyde dehydrogenase: EKO11_1110; succinate-semialdehyde dehydrogenase: EKO11_2291.
- (S)-3-Hydroxybutanoyl-CoA <=> Acetoacetyl-CoA. (S)-3-Hydroxybutanoyl-CoA + NADP+ <=> Acetoacetyl-CoA + NADPH + H+ (R01976, EC 1.1.1.157). Catalysed by 3-hydroxybutyryl-CoA dehydrogenase: EKO11_2418.
- L-Glutamate <=> L-Glutamine. 2 L-Glutamate + NADP+ <=> L-Glutamine + 2-Oxoglutarate + NADPH + H+ (R00114, EC 1.4.1.13). Catalysed by glutamate synthase (NADPH) large chain: EKO11_0506; glutamate synthase (NADPH) small chain: EKO11_0505.
- 2-Oxoglutarate <=> Succinyl-CoA. 2-Oxoglutarate + CoA + NAD+ <=> Succinyl-CoA + CO2 + NADH + H+ (R08549, EC 1.2.1.105). Catalysed by 2-oxoglutarate dehydrogenase E1 component: EKO11_3154; dihydrolipoyl dehydrogenase: EKO11_3800; 2-oxoglutarate dehydrogenase E2 component (dihydrolipoamide succinyltransferase): EKO11_3153.
- L-Glutamate <=> 4-Aminobutanoate. L-Glutamate <=> 4-Aminobutanoate + CO2 (R00261, EC 4.1.1.15). Catalysed by glutamate decarboxylase: EKO11_0222, EKO11_2326.
- 4-Aminobutanoate <=> Succinate semialdehyde. 4-Aminobutanoate + 2-Oxoglutarate <=> Succinate semialdehyde + L-Glutamate (R01648, EC 2.6.1.19). Catalysed by 4-aminobutyrate aminotransferase: EKO11_2548; 4-aminobutyrate aminotransferase / (S)-3-amino-2-methylpropionate transaminase / 5-aminovalerate transaminase: EKO11_1109.
- L-Glutamate <=> L-Glutamyl-tRNA(Glu). tRNA(Glu) + L-Glutamate + ATP <=> L-Glutamyl-tRNA(Glu) + Diphosphate + AMP (R05578, EC 6.1.1.17). Catalysed by glutamyl-tRNA synthetase: EKO11_1322.
- L-Glutamyl-tRNA(Glu) <=> (S)-4-Amino-5-oxopentanoate. L-Glutamyl-tRNA(Glu) + NADPH + H+ <=> (S)-4-Amino-5-oxopentanoate + tRNA(Glu) + NADP+ (R04109, EC 1.2.1.70). Catalysed by glutamyl-tRNA reductase: EKO11_2644.
- (S)-4-Amino-5-oxopentanoate <=> 5-Aminolevulinate. 5-Aminolevulinate <=> (S)-4-Amino-5-oxopentanoate (R02272, EC 5.4.3.8). Catalysed by glutamate-1-semialdehyde 2,1-aminomutase: EKO11_3762.
- 5-Aminolevulinate <=> Porphobilinogen. 2 5-Aminolevulinate <=> Porphobilinogen + 2 H2O (R00036, EC 4.2.1.24). Catalysed by porphobilinogen synthase: EKO11_3476.
- Porphobilinogen <=> Hydroxymethylbilane. 4 Porphobilinogen + H2O <=> Hydroxymethylbilane + 4 Ammonia (R00084, EC 2.5.1.61). Catalysed by hydroxymethylbilane synthase: EKO11_4554.
- Hydroxymethylbilane <=> Uroporphyrinogen III. Hydroxymethylbilane <=> Uroporphyrinogen III + H2O (R03165, EC 4.2.1.75). Catalysed by uroporphyrinogen-III synthase: EKO11_4555.
- Uroporphyrinogen III <=> Precorrin 2. 2 S-Adenosyl-L-methionine + Uroporphyrinogen III <=> 2 S-Adenosyl-L-homocysteine + Precorrin 2 (R03194, EC 2.1.1.107). Catalysed by uroporphyrin-III C-methyltransferase / precorrin-2 dehydrogenase / sirohydrochlorin ferrochelatase: EKO11_0376; uroporphyrin-III C-methyltransferase: EKO11_4556.
- Precorrin 2 <=> Sirohydrochlorin. Precorrin 2 + NAD+ <=> Sirohydrochlorin + NADH + H+ (R03947, EC 1.3.1.76). Catalysed by uroporphyrin-III C-methyltransferase / precorrin-2 dehydrogenase / sirohydrochlorin ferrochelatase: EKO11_0376.
- Isocitrate <=> Glyoxylate. Isocitrate <=> Succinate + Glyoxylate (R00479, EC 4.1.3.1). Catalysed by isocitrate/methylisocitrate lyase: EKO11_4310.
- 3-Phospho-D-glycerate <=> 3-Phosphonooxypyruvate. 3-Phospho-D-glycerate + NAD+ <=> 3-Phosphonooxypyruvate + NADH + H+ (R01513, EC 1.1.1.95). Catalysed by D-3-phosphoglycerate dehydrogenase / 2-oxoglutarate reductase: EKO11_0819.
- Glycerone phosphate <=> Methylglyoxal. Glycerone phosphate <=> Methylglyoxal + Orthophosphate (R01016, EC 4.2.3.3). Catalysed by methylglyoxal synthase: EKO11_2867.
- D-Ribose 5-phosphate <=> 5-Phospho-alpha-D-ribose 1-diphosphate. ATP + D-Ribose 5-phosphate <=> AMP + 5-Phospho-alpha-D-ribose 1-diphosphate (R01049, EC 2.7.6.1). Catalysed by ribose-phosphate pyrophosphokinase: EKO11_2647.
- L-Serine <=> O-Acetyl-L-serine. L-Serine + Acetyl-CoA <=> O-Acetyl-L-serine + CoA (R00586, EC 2.3.1.30). Catalysed by serine O-acetyltransferase: EKO11_0113.
- Hydrogen sulfide + O-Acetyl-L-serine <=> Acetate + L-Cysteine. O-Acetyl-L-serine + Hydrogen sulfide <=> L-Cysteine + Acetate (R00897, EC 2.5.1.47). Catalysed by cysteine synthase: EKO11_1314.
- L-Serine <=> 5,10-Methylenetetrahydromethanopterin. L-Serine + 5,6,7,8-Tetrahydromethanopterin <=> 5,10-Methylenetetrahydromethanopterin + Glycine + H2O (R09099, EC 2.1.2.1). Catalysed by glycine hydroxymethyltransferase: EKO11_1182.
- 2-Phospho-D-glycerate <=> 3-Phospho-D-glycerate (R01518, EC 5.4.2.11, 5.4.2.12). Catalysed by 2,3-bisphosphoglycerate-dependent phosphoglycerate mutase: EKO11_3131; 2,3-bisphosphoglycerate-independent phosphoglycerate mutase: EKO11_0108; 2,3-bisphosphoglycerate-dependent phosphoglycerate mutase: EKO11_3918.
- alpha-D-Glucose 6-phosphate <=> beta-D-Fructose 6-phosphate (R02740, EC 5.3.1.9). Catalysed by glucose-6-phosphate isomerase: EKO11_4297.
- 4-Hydroxybenzoate <=> Phenol. 4-Hydroxybenzoate <=> Phenol + CO2 (R01238, EC 4.1.1.61). Catalysed by vanillate/4-hydroxybenzoate decarboxylase subunit C: EKO11_1031; flavin prenyltransferase: EKO11_1030, EKO11_1454; vanillate/4-hydroxybenzoate decarboxylase subunit D: EKO11_1032.
- Formate <=> CO2. Formate + NAD+ <=> H+ + CO2 + NADH (R00519, EC 1.17.1.9). Catalysed by formate dehydrogenase major subunit: EKO11_4462, EKO11_4463; formate dehydrogenase iron-sulfur subunit: EKO11_4464; formate dehydrogenase subunit gamma: EKO11_4465.
- S-(Hydroxymethyl)glutathione <=> S-Formylglutathione. S-(Hydroxymethyl)glutathione + NAD+ <=> S-Formylglutathione + NADH + H+ (R06983, EC 1.1.1.284). Catalysed by S-(hydroxymethyl)glutathione dehydrogenase / alcohol dehydrogenase: EKO11_3486.
- S-Formylglutathione <=> Formate. S-Formylglutathione + H2O <=> Formate + Glutathione (R00527, EC 3.1.2.12). Catalysed by S-formylglutathione hydrolase: EKO11_1600, EKO11_3487.
- D-Gluconic acid <=> 6-Phospho-D-gluconate. ATP + D-Gluconic acid <=> ADP + 6-Phospho-D-gluconate (R01737, EC 2.7.1.12). Catalysed by gluconokinase: EKO11_0305, EKO11_4045.
- D-Gluconic acid <=> 2-Keto-D-gluconic acid. D-Gluconic acid + NADP+ <=> 2-Keto-D-gluconic acid + NADPH + H+ (R01739, EC 1.1.1.215). Catalysed by glyoxylate/hydroxypyruvate/2-ketogluconate reductase: EKO11_0175.
- 2-Dehydro-3-deoxy-D-gluconate <=> (4S)-4,6-Dihydroxy-2,5-dioxohexanoate. 2-Dehydro-3-deoxy-D-gluconate + NAD+ <=> (4S)-4,6-Dihydroxy-2,5-dioxohexanoate + NADH + H+ (R01542, EC 1.1.1.127). Catalysed by 2-dehydro-3-deoxy-D-gluconate 5-dehydrogenase: EKO11_0898.
- L-Aspartate 4-semialdehyde <=> (2S,4S)-4-Hydroxy-2,3,4,5-tetrahydrodipicolinate. L-Aspartate 4-semialdehyde + Pyruvate <=> (2S,4S)-4-Hydroxy-2,3,4,5-tetrahydrodipicolinate + H2O (R10147, EC 4.3.3.7). Catalysed by 4-hydroxy-tetrahydrodipicolinate synthase: EKO11_1256.
- 2-Oxohept-3-enedioate <=> 2,4-Dihydroxyhept-2-enedioate. 2-Oxohept-3-enedioate + H2O <=> 2,4-Dihydroxyhept-2-enedioate (R04132, EC 4.2.1.-). Catalysed by 2-oxo-hept-3-ene-1,7-dioate hydratase: EKO11_3964.
- 3-Hydroxypimeloyl-CoA <=> 3-Oxopimeloyl-CoA. 3-Hydroxypimeloyl-CoA + NAD+ <=> 3-Oxopimeloyl-CoA + NADH + H+ (R05305, EC 1.1.1.35). Catalysed by 3-hydroxyacyl-CoA dehydrogenase / enoyl-CoA hydratase / 3-hydroxybutyryl-CoA epimerase: EKO11_1425; 3-hydroxyacyl-CoA dehydrogenase / enoyl-CoA hydratase / 3-hydroxybutyryl-CoA epimerase / enoyl-CoA isomerase: EKO11_4513.
- 3-Oxopimeloyl-CoA <=> Glutaryl-CoA. 3-Oxopimeloyl-CoA + CoA <=> Glutaryl-CoA + Acetyl-CoA (R05586, EC 2.3.1.16). Catalysed by acetyl-CoA acyltransferase: EKO11_1424, EKO11_4514.
- Xanthine <=> Urate. Xanthine + NAD+ + H2O <=> Urate + NADH + H+ (R02103, EC 1.17.1.4). Catalysed by xanthine dehydrogenase molybdenum-binding subunit: EKO11_0865; xanthine dehydrogenase YagR molybdenum-binding subunit: EKO11_3561; xanthine dehydrogenase YagS FAD-binding subunit: EKO11_3560; xanthine dehydrogenase FAD-binding subunit: EKO11_0864; xanthine dehydrogenase iron-sulfur-binding subunit: EKO11_0863; xanthine dehydrogenase YagT iron-sulfur-binding subunit: EKO11_3559.
- 5-Hydroxyisourate <=> 5-Hydroxy-2-oxo-4-ureido-2,5-dihydro-1H-imidazole-5-carboxylate. 5-Hydroxyisourate + H2O <=> 5-Hydroxy-2-oxo-4-ureido-2,5-dihydro-1H-imidazole-5-carboxylate (R06601, EC 3.5.2.17). Catalysed by 5-hydroxyisourate hydrolase: EKO11_1806.
- (S)-Allantoin <=> Allantoate. (S)-Allantoin + H2O <=> Allantoate (R02425, EC 3.5.2.5). Catalysed by allantoinase: EKO11_3335.
- Ammonia <=> L-Glutamine. ATP + L-Glutamate + Ammonia <=> ADP + Orthophosphate + L-Glutamine (R00253, EC 6.3.1.2). Catalysed by glutamine synthetase: EKO11_4492.
- (S)-Ureidoglycolate <=> Oxalureate. (S)-Ureidoglycolate + NAD+ <=> Oxalureate + NADH + H+ (R02935, EC 1.1.1.350). Catalysed by ureidoglycolate dehydrogenase (NAD+): EKO11_3330.
- (S)-Ureidoglycolate <=> Oxalureate. (S)-Ureidoglycolate + NADP+ <=> Oxalureate + NADPH + H+ (R02936, EC 1.1.1.154). Catalysed by ureidoglycolate dehydrogenase (NAD+): EKO11_3330.
- Allantoate <=> (S)-Ureidoglycine. Allantoate + H2O <=> (S)-Ureidoglycine + Ammonia + CO2 (R02423, EC 3.5.3.9). Catalysed by allantoate deiminase: EKO11_3331.
- (S)-Ureidoglycine <=> (S)-Ureidoglycolate. (S)-Ureidoglycine + H2O <=> (S)-Ureidoglycolate + Ammonia (R05554, EC 3.5.3.26). Catalysed by (S)-ureidoglycine aminohydrolase: EKO11_3332.
- Dimethyl sulfide <=> Dimethyl sulfoxide. Dimethyl sulfide + Menaquinone + H2O <=> Dimethyl sulfoxide + Menaquinol (R09501, EC 1.8.5.3). Catalysed by anaerobic dimethyl sulfoxide reductase subunit A: EKO11_2943; anaerobic dimethyl sulfoxide reductase subunit B: EKO11_2942; anaerobic dimethyl sulfoxide reductase subunit C: EKO11_2941.
- 3'-Phosphoadenylyl sulfate <=> Adenylyl sulfate. 3'-Phosphoadenylyl sulfate + H2O <=> Adenylyl sulfate + Orthophosphate (R00508, EC 3.1.3.7). Catalysed by 3'(2'), 5'-bisphosphate nucleotidase: EKO11_4094.
- O-Succinyl-L-homoserine + Hydrogen sulfide <=> L-Homocysteine + Succinate (R01288, EC 2.5.1.48). Catalysed by cystathionine gamma-synthase: EKO11_4372.
- Thiosulfate <=> Sulfite. Thiosulfate + Cyanide ion <=> Sulfite + Thiocyanate (R01931, EC 2.8.1.1). Catalysed by thiosulfate/3-mercaptopyruvate sulfurtransferase: EKO11_1212; thiosulfate sulfurtransferase: EKO11_0319; thiosulfate sulfurtransferase: EKO11_2542.
- Thiosulfate <=> Hydrogen sulfide. Thiosulfate + Menaquinol <=> Sulfite + Hydrogen sulfide + Menaquinone (R10149, EC 1.8.5.5). Catalysed by thiosulfate reductase cytochrome b subunit: EKO11_2105.
- Carbamoyl phosphate <=> Ammonia + CO2. ATP + Ammonia + HCO3- <=> ADP + Carbamoyl phosphate + H2O (R00150, EC 2.7.2.2). Catalysed by carbamate kinase: EKO11_0857, EKO11_3326, EKO11_3522.
- D-Glucose 1-phosphate <=> UDP-glucose. UTP + D-Glucose 1-phosphate <=> Diphosphate + UDP-glucose (R00289, EC 2.7.7.9). Catalysed by UTP--glucose-1-phosphate uridylyltransferase: EKO11_1755, EKO11_2616.
- UDP-glucose <=> UDP-glucuronate. UDP-glucose + H2O + 2 NAD+ <=> UDP-glucuronate + 2 NADH + 2 H+ (R00286, EC 1.1.1.22). Catalysed by UDPglucose 6-dehydrogenase: EKO11_1766.
- O-Phospho-L-serine <=> L-Serine. O-Phospho-L-serine + H2O <=> L-Serine + Orthophosphate (R00582, EC 3.1.3.3). Catalysed by phosphoserine phosphatase: EKO11_3926.
- (R)-Lactate <=> Pyruvate. (R)-Lactate + NAD+ <=> Pyruvate + NADH + H+ (R00704, EC 1.1.1.28). Catalysed by D-lactate dehydrogenase (quinone): EKO11_1621; D-lactate dehydrogenase: EKO11_2433.
- Ethanol <=> Acetaldehyde. Ethanol + NADP+ <=> Acetaldehyde + NADPH + H+ (R00746, EC 1.1.1.2). Catalysed by alcohol/geraniol dehydrogenase (NADP+): EKO11_4044; alcohol dehydrogenase (NADP+): EKO11_3515.
- Ethanol <=> Acetaldehyde. Ethanol + NAD+ <=> Acetaldehyde + NADH + H+ (R00754, EC 1.1.1.1). Catalysed by S-(hydroxymethyl)glutathione dehydrogenase / alcohol dehydrogenase: EKO11_3486; alcohol dehydrogenase: EKO11_1285; acetaldehyde dehydrogenase / alcohol dehydrogenase: EKO11_2613; alcohol dehydrogenase, propanol-preferring: EKO11_2342; alcohol dehydrogenase: EKO11_0136, EKO11_2928.
- D-Fructose 1-phosphate <=> Glycerone phosphate. D-Fructose 1-phosphate <=> Glycerone phosphate + D-Glyceraldehyde (R02568, EC 4.1.2.13). Catalysed by fructose-bisphosphate aldolase, class II: EKO11_0806; fructose-bisphosphate aldolase, class I: EKO11_1657.
- D-Glucose 1-phosphate <=> alpha-D-Glucose. D-Glucose 1-phosphate + H2O <=> alpha-D-Glucose + Orthophosphate (R00947, EC 3.1.3.10). Catalysed by glucose-1-phosphatase: EKO11_2828; glucose-1-phosphatase: EKO11_4477.
- alpha-D-Glucose <=> beta-D-Glucose (R01602, EC 5.1.3.3). Catalysed by aldose 1-epimerase: EKO11_3130, EKO11_4483.
- beta-D-Glucose <=> beta-D-Glucose 6-phosphate. ATP + beta-D-Glucose <=> ADP + beta-D-Glucose 6-phosphate (R01600, EC 2.7.1.2). Catalysed by glucokinase: EKO11_1330.
- alpha-D-Glucose <=> alpha-D-Glucose 6-phosphate. ATP + alpha-D-Glucose <=> ADP + alpha-D-Glucose 6-phosphate (R01786, EC 2.7.1.2). Catalysed by glucokinase: EKO11_1330.
- D-Glucose 1-phosphate <=> alpha-D-Glucose 6-phosphate (R00959, EC 5.4.2.2). Catalysed by phosphoglucomutase: EKO11_3189.
- Butanal <=> Butanoyl-CoA. Butanal + CoA + NAD+ <=> Butanoyl-CoA + NADH + H+ (R01172, EC 1.2.1.10). Catalysed by acetaldehyde dehydrogenase / alcohol dehydrogenase: EKO11_2613; acetaldehyde dehydrogenase: EKO11_3491.
- Benzoyl phosphate <=> Benzoate. Benzoyl phosphate + H2O <=> Benzoate + Orthophosphate (R01421, EC 3.6.1.7). Catalysed by acylphosphatase: EKO11_2862.
- D-Glucuronate <=> D-Fructuronate (R01482, EC 5.3.1.12). Catalysed by glucuronate isomerase: EKO11_0627.
- Pyridoxine <=> Pyridoxal. Pyridoxine + NADP+ <=> Pyridoxal + NADPH + H+ (R01708, EC 1.1.1.65). Catalysed by pyridoxine 4-dehydrogenase: EKO11_2412.
- Pyridoxamine <=> Pyridoxal. Pyridoxamine + H2O + Oxygen <=> Pyridoxal + Ammonia + Hydrogen peroxide (R01710, EC 1.4.3.5). Catalysed by pyridoxamine 5'-phosphate oxidase: EKO11_2136.
- Pyridoxine <=> Pyridoxal. Pyridoxine + Oxygen <=> Pyridoxal + Hydrogen peroxide (R01711, EC 1.4.3.5). Catalysed by pyridoxamine 5'-phosphate oxidase: EKO11_2136.
- L-Homoserine <=> O-Phospho-L-homoserine. ATP + L-Homoserine <=> ADP + O-Phospho-L-homoserine (R01771, EC 2.7.1.39). Catalysed by homoserine kinase: EKO11_3909.
- O-Phospho-L-homoserine <=> L-Threonine. O-Phospho-L-homoserine + H2O <=> L-Threonine + Orthophosphate (R01466, EC 4.2.3.1). Catalysed by threonine synthase: EKO11_3908.
- L-Threonine <=> Glycine. L-Threonine <=> Glycine + Acetaldehyde (R00751, EC 4.1.2.48). Catalysed by threonine aldolase: EKO11_2966.
- L-Homoserine <=> L-Aspartate 4-semialdehyde. L-Homoserine + NAD+ <=> L-Aspartate 4-semialdehyde + NADH + H+ (R01773, EC 1.1.1.3). Catalysed by bifunctional aspartokinase / homoserine dehydrogenase 1: EKO11_3910; bifunctional aspartokinase / homoserine dehydrogenase 2: EKO11_4371.
- L-Homoserine <=> L-Aspartate 4-semialdehyde. L-Homoserine + NADP+ <=> L-Aspartate 4-semialdehyde + NADPH + H+ (R01775, EC 1.1.1.3). Catalysed by bifunctional aspartokinase / homoserine dehydrogenase 1: EKO11_3910; bifunctional aspartokinase / homoserine dehydrogenase 2: EKO11_4371.
- L-Homoserine <=> O-Succinyl-L-homoserine. Succinyl-CoA + L-Homoserine <=> CoA + O-Succinyl-L-homoserine (R01777, EC 2.3.1.46). Catalysed by homoserine O-succinyltransferase/O-acetyltransferase: EKO11_4312.
- Pectin <=> Pectate. Pectin + n H2O <=> n Methanol + Pectate (R02362, EC 3.1.1.11). Catalysed by pectinesterase: EKO11_3114.
- L-Rhamnose <=> L-Rhamnulose (R02437, EC 5.3.1.14). Catalysed by L-rhamnose isomerase: EKO11_4453.
- L-Rhamnulose <=> L-Rhamnulose 1-phosphate. ATP + L-Rhamnulose <=> ADP + L-Rhamnulose 1-phosphate (R03014, EC 2.7.1.5). Catalysed by rhamnulokinase: EKO11_4452.
- L-Rhamnulose 1-phosphate <=> (S)-Lactaldehyde + Glycerone phosphate. L-Rhamnulose 1-phosphate <=> Glycerone phosphate + (S)-Lactaldehyde (R02263, EC 4.1.2.19). Catalysed by rhamnulose-1-phosphate aldolase: EKO11_4454.
- (S)-Lactaldehyde <=> (S)-Lactate. (S)-Lactaldehyde + NAD+ + H2O <=> (S)-Lactate + NADH + H+ (R01446, EC 1.2.1.22). Catalysed by lactaldehyde dehydrogenase / glycolaldehyde dehydrogenase: EKO11_2403.
- D-Mannonate <=> D-Fructuronate. D-Mannonate + NAD+ <=> D-Fructuronate + NADH + H+ (R02454, EC 1.1.1.57). Catalysed by fructuronate reductase: EKO11_2267, EKO11_3992.
- Trimethylamine N-oxide <=> Trimethylamine. Trimethylamine + 2 Ferricytochrome c + H2O <=> Trimethylamine N-oxide + 2 Ferrocytochrome c + 2 H+ (R02560, EC 1.7.2.3). Catalysed by trimethylamine-N-oxide reductase (cytochrome c): EKO11_2833; trimethylamine-N-oxide reductase (cytochrome c): EKO11_1896.
- 4-Hydroxyphenylacetate <=> 3,4-Dihydroxyphenylacetate. 4-Hydroxyphenylacetate + Oxygen + NADH + H+ <=> 3,4-Dihydroxyphenylacetate + NAD+ + H2O (R02698, EC 1.14.14.9). Catalysed by 4-hydroxyphenylacetate 3-monooxygenase: EKO11_3968; flavin reductase (NADH): EKO11_3969.
- N-Succinyl-LL-2,6-diaminoheptanedioate <=> LL-2,6-Diaminoheptanedioate. N-Succinyl-LL-2,6-diaminoheptanedioate + H2O <=> Succinate + LL-2,6-Diaminoheptanedioate (R02734, EC 3.5.1.18). Catalysed by succinyl-diaminopimelate desuccinylase: EKO11_1266.
- LL-2,6-Diaminoheptanedioate <=> meso-2,6-Diaminoheptanedioate (R02735, EC 5.1.1.7). Catalysed by diaminopimelate epimerase: EKO11_4549.
- meso-2,6-Diaminoheptanedioate <=> L-Lysine. meso-2,6-Diaminoheptanedioate <=> L-Lysine + CO2 (R00451, EC 4.1.1.20). Catalysed by diaminopimelate decarboxylase: EKO11_0902.
- Oxamate + Carbamoyl phosphate <=> Oxalureate. Carbamoyl phosphate + Oxamate <=> Orthophosphate + Oxalureate (R02937, EC 2.1.3.5). Catalysed by oxamate carbamoyltransferase subunit AllF: EKO11_3329.
- L-Fucose <=> L-Fuculose (R03163, EC 5.3.1.25, 5.3.1.3). Catalysed by L-fucose/D-arabinose isomerase: EKO11_0966.
- L-Fuculose <=> L-Fuculose 1-phosphate. ATP + L-Fuculose <=> ADP + L-Fuculose 1-phosphate (R03241, EC 2.7.1.51). Catalysed by L-fuculokinase: EKO11_0965.
- L-Fuculose 1-phosphate <=> (S)-Lactaldehyde + Glycerone phosphate. L-Fuculose 1-phosphate <=> Glycerone phosphate + (S)-Lactaldehyde (R02262, EC 4.1.2.17). Catalysed by L-fuculose-phosphate aldolase: EKO11_0968.
- D-Fructose <=> D-Fructose 1-phosphate. Protein N(pi)-phospho-L-histidine + D-Fructose <=> Protein histidine + D-Fructose 1-phosphate (R03232, EC 2.7.1.202). Catalysed by fructose PTS system EIIBC or EIIC component: EKO11_1587.
- D-Allose <=> D-Allose 6-phosphate. ATP + D-Allose <=> ADP + D-Allose 6-phosphate (R03576, EC 2.7.1.55). Catalysed by allose kinase: EKO11_4234.
- D-Allose 6-phosphate <=> D-Allulose 6-phosphate (R09030, EC 5.3.1.6). Catalysed by ribose 5-phosphate isomerase B: EKO11_4228.
- D-Allulose 6-phosphate <=> D-Fructose 6-phosphate (R09031, EC 5.1.3.-). Catalysed by D-allulose-6-phosphate 3-epimerase: EKO11_4233.
- Geraniol <=> Geranial. Geraniol + NADP+ <=> Geranial + NADPH + H+ (R03581, EC 1.1.1.183). Catalysed by alcohol/geraniol dehydrogenase (NADP+): EKO11_4044.
- 7-Methyl-3-oxo-6-octenoyl-CoA <=> 5-Methylhex-4-enoyl-CoA + Acetyl-CoA. 7-Methyl-3-oxo-6-octenoyl-CoA + CoA <=> 5-Methylhex-4-enoyl-CoA + Acetyl-CoA (R08091, EC 2.3.1.16). Catalysed by acetyl-CoA acyltransferase: EKO11_1424, EKO11_4514.
- (2E)-5-Methylhexa-2,4-dienoyl-CoA <=> 3-Hydroxy-5-methylhex-4-enoyl-CoA. (2E)-5-Methylhexa-2,4-dienoyl-CoA + H2O <=> 3-Hydroxy-5-methylhex-4-enoyl-CoA (R08093, EC 4.2.1.17). Catalysed by enoyl-CoA hydratase: EKO11_2420; 3-hydroxyacyl-CoA dehydrogenase / enoyl-CoA hydratase / 3-hydroxybutyryl-CoA epimerase: EKO11_1425; 3-hydroxyacyl-CoA dehydrogenase / enoyl-CoA hydratase / 3-hydroxybutyryl-CoA epimerase / enoyl-CoA isomerase: EKO11_4513.
- 3-Hydroxy-5-methylhex-4-enoyl-CoA <=> 5-Methyl-3-oxo-4-hexenoyl-CoA. 3-Hydroxy-5-methylhex-4-enoyl-CoA + NAD+ <=> 5-Methyl-3-oxo-4-hexenoyl-CoA + NADH + H+ (R08094, EC 1.1.1.35). Catalysed by 3-hydroxyacyl-CoA dehydrogenase / enoyl-CoA hydratase / 3-hydroxybutyryl-CoA epimerase: EKO11_1425; 3-hydroxyacyl-CoA dehydrogenase / enoyl-CoA hydratase / 3-hydroxybutyryl-CoA epimerase / enoyl-CoA isomerase: EKO11_4513.
- 5-Methyl-3-oxo-4-hexenoyl-CoA <=> 3-Methylcrotonyl-CoA. 5-Methyl-3-oxo-4-hexenoyl-CoA + CoA <=> 3-Methylcrotonyl-CoA + Acetyl-CoA (R08095, EC 2.3.1.16). Catalysed by acetyl-CoA acyltransferase: EKO11_1424, EKO11_4514.
- O-Phospho-L-serine <=> 3-Phosphonooxypyruvate. O-Phospho-L-serine + 2-Oxoglutarate <=> 3-Phosphonooxypyruvate + L-Glutamate (R04173, EC 2.6.1.52). Catalysed by phosphoserine aminotransferase: EKO11_2923.
- 2,3,4,5-Tetrahydrodipicolinate <=> (2S,4S)-4-Hydroxy-2,3,4,5-tetrahydrodipicolinate. 2,3,4,5-Tetrahydrodipicolinate + NAD+ + H2O <=> (2S,4S)-4-Hydroxy-2,3,4,5-tetrahydrodipicolinate + NADH + H+ (R04198, EC 1.17.1.8). Catalysed by 4-hydroxy-tetrahydrodipicolinate reductase: EKO11_3882.
- 2,3,4,5-Tetrahydrodipicolinate <=> (2S,4S)-4-Hydroxy-2,3,4,5-tetrahydrodipicolinate. 2,3,4,5-Tetrahydrodipicolinate + NADP+ + H2O <=> (2S,4S)-4-Hydroxy-2,3,4,5-tetrahydrodipicolinate + NADPH + H+ (R04199, EC 1.17.1.8). Catalysed by 4-hydroxy-tetrahydrodipicolinate reductase: EKO11_3882.
- Protoanemonin <=> cis-Acetylacrylate. Protoanemonin + H2O <=> cis-Acetylacrylate (R05510, EC 3.1.1.45). Catalysed by carboxymethylenebutenolidase: EKO11_0714, EKO11_4527.
- 2,3,4,5-Tetrahydrodipicolinate <=> N-Succinyl-2-L-amino-6-oxoheptanedioate. Succinyl-CoA + 2,3,4,5-Tetrahydrodipicolinate + H2O <=> CoA + N-Succinyl-2-L-amino-6-oxoheptanedioate (R04365, EC 2.3.1.117). Catalysed by 2,3,4,5-tetrahydropyridine-2,6-dicarboxylate N-succinyltransferase: EKO11_3752.
- N-Succinyl-LL-2,6-diaminoheptanedioate <=> N-Succinyl-2-L-amino-6-oxoheptanedioate. N-Succinyl-LL-2,6-diaminoheptanedioate + 2-Oxoglutarate <=> N-Succinyl-2-L-amino-6-oxoheptanedioate + L-Glutamate (R04475, EC 2.6.1.17). Catalysed by acetylornithine/N-succinyldiaminopimelate aminotransferase: EKO11_0385.
- cis-4-Carboxymethylenebut-2-en-4-olide <=> 2-Maleylacetate. cis-4-Carboxymethylenebut-2-en-4-olide + H2O <=> 2-Maleylacetate (R03893, EC 3.1.1.45). Catalysed by carboxymethylenebutenolidase: EKO11_0714, EKO11_4527.
- trans-3-Chloro-2-propene-1-ol <=> trans-3-Chloroallyl aldehyde. trans-3-Chloro-2-propene-1-ol + NAD+ <=> trans-3-Chloroallyl aldehyde + NADH + H+ (R05233, EC 1.1.1.1). Catalysed by S-(hydroxymethyl)glutathione dehydrogenase / alcohol dehydrogenase: EKO11_3486; acetaldehyde dehydrogenase / alcohol dehydrogenase: EKO11_2613; alcohol dehydrogenase, propanol-preferring: EKO11_2342; alcohol dehydrogenase: EKO11_0136, EKO11_2928.
- cis-3-Chloro-2-propene-1-ol <=> cis-3-Chloroallyl aldehyde. cis-3-Chloro-2-propene-1-ol + NAD+ <=> cis-3-Chloroallyl aldehyde + NADH + H+ (R05234, EC 1.1.1.1). Catalysed by S-(hydroxymethyl)glutathione dehydrogenase / alcohol dehydrogenase: EKO11_3486; acetaldehyde dehydrogenase / alcohol dehydrogenase: EKO11_2613; alcohol dehydrogenase, propanol-preferring: EKO11_2342; alcohol dehydrogenase: EKO11_0136, EKO11_2928.
- Phenylacetaldehyde <=> Phenylacetic acid. Phenylacetaldehyde + NAD+ + H2O <=> Phenylacetic acid + NADH + H+ (R02536, EC 1.2.1.39). Catalysed by phenylacetaldehyde dehydrogenase: EKO11_2428.
- Benzoylacetyl-CoA <=> Benzoyl-CoA. Benzoylacetyl-CoA + CoA <=> Benzoyl-CoA + Acetyl-CoA (R05506, EC 2.3.1.16). Catalysed by acetyl-CoA acyltransferase: EKO11_1424, EKO11_4514.
- 3-(2,3-Dihydroxyphenyl)propanoate <=> 2-Hydroxy-6-oxonona-2,4-diene-1,9-dioate. 3-(2,3-Dihydroxyphenyl)propanoate + Oxygen <=> 2-Hydroxy-6-oxonona-2,4-diene-1,9-dioate (R04376, EC 1.13.11.16). Catalysed by 2,3-dihydroxyphenylpropionate 1,2-dioxygenase: EKO11_3494.
- 3-(3-Hydroxyphenyl)propanoic acid <=> 3-(2,3-Dihydroxyphenyl)propanoate. 3-(3-Hydroxyphenyl)propanoic acid + Oxygen + NADH + H+ <=> 3-(2,3-Dihydroxyphenyl)propanoate + H2O + NAD+ (R06786, EC 1.14.13.127). Catalysed by 3-(3-hydroxy-phenyl)propionate hydroxylase: EKO11_3495.
- Phenylpropanoate <=> cis-3-(Carboxy-ethyl)-3,5-cyclo-hexadiene-1,2-diol. Phenylpropanoate + Oxygen + NADH + H+ <=> cis-3-(Carboxy-ethyl)-3,5-cyclo-hexadiene-1,2-diol + NAD+ (R06782, EC 1.14.12.19). Catalysed by 3-phenylpropionate/trans-cinnamate dioxygenase ferredoxin reductase component: EKO11_1191; 3-phenylpropionate/trans-cinnamate dioxygenase subunit alpha: EKO11_1195; 3-phenylpropionate/trans-cinnamate dioxygenase subunit beta: EKO11_1194; 3-phenylpropionate/trans-cinnamate dioxygenase ferredoxin component: EKO11_1193.
- cis-3-(Carboxy-ethyl)-3,5-cyclo-hexadiene-1,2-diol <=> 3-(2,3-Dihydroxyphenyl)propanoate. cis-3-(Carboxy-ethyl)-3,5-cyclo-hexadiene-1,2-diol + NAD+ <=> 3-(2,3-Dihydroxyphenyl)propanoate + NADH + H+ (R06784, EC 1.3.1.87). Catalysed by 2,3-dihydroxy-2,3-dihydrophenylpropionate dehydrogenase: EKO11_1192.
- cis-2-Chloro-4-carboxymethylenebut-2-en-1,4-olide <=> 2-Chloromaleylacetate. cis-2-Chloro-4-carboxymethylenebut-2-en-1,4-olide + H2O <=> 2-Chloromaleylacetate (R05511, EC 3.1.1.45). Catalysed by carboxymethylenebutenolidase: EKO11_0714, EKO11_4527.
- trans-4-Carboxymethylenebut-2-en-4-olide <=> 2-Maleylacetate. trans-4-Carboxymethylenebut-2-en-4-olide + H2O <=> 2-Maleylacetate (R06838, EC 3.1.1.45). Catalysed by carboxymethylenebutenolidase: EKO11_0714, EKO11_4527.
- D-Mannonate <=> 2-Dehydro-3-deoxy-D-gluconate. D-Mannonate <=> 2-Dehydro-3-deoxy-D-gluconate + H2O (R05606, EC 4.2.1.8). Catalysed by mannonate dehydratase: EKO11_3993; mannonate dehydratase: EKO11_2197.
- 2,5-Dichloro-carboxymethylenebut-2-en-4-olide <=> 2,5-Dichloro-4-oxohex-2-enedioate. 2,5-Dichloro-carboxymethylenebut-2-en-4-olide + H2O <=> 2,5-Dichloro-4-oxohex-2-enedioate (R06835, EC 3.1.1.45). Catalysed by carboxymethylenebutenolidase: EKO11_0714, EKO11_4527.
- 1-Hydroxymethylnaphthalene <=> 1-Naphthaldehyde. 1-Hydroxymethylnaphthalene + NAD+ <=> 1-Naphthaldehyde + NADH + H+ (R06917, EC 1.1.1.1). Catalysed by S-(hydroxymethyl)glutathione dehydrogenase / alcohol dehydrogenase: EKO11_3486; acetaldehyde dehydrogenase / alcohol dehydrogenase: EKO11_2613; alcohol dehydrogenase, propanol-preferring: EKO11_2342; alcohol dehydrogenase: EKO11_0136, EKO11_2928.
- (2-Naphthyl)methanol <=> 2-Naphthaldehyde. (2-Naphthyl)methanol + NAD+ <=> 2-Naphthaldehyde + NADH + H+ (R06927, EC 1.1.1.1). Catalysed by S-(hydroxymethyl)glutathione dehydrogenase / alcohol dehydrogenase: EKO11_3486; acetaldehyde dehydrogenase / alcohol dehydrogenase: EKO11_2613; alcohol dehydrogenase, propanol-preferring: EKO11_2342; alcohol dehydrogenase: EKO11_0136, EKO11_2928.
- 3-Hydroxy-5-oxohexanoate <=> 3-Hydroxy-5-oxohexanoyl-CoA. 3-Hydroxy-5-oxohexanoate + Acetyl-CoA <=> 3-Hydroxy-5-oxohexanoyl-CoA + Acetate (R07832, EC 2.8.3.8). Catalysed by acetate CoA-transferase: EKO11_2081.
- Trinitrotoluene <=> 4-Hydroxylamino-2,6-dinitrotoluene. Trinitrotoluene + 2 NADPH + 2 H+ <=> 4-Hydroxylamino-2,6-dinitrotoluene + 2 NADP+ + H2O (R08014, EC 1.-.-.-). Catalysed by nitroreductase: EKO11_2985; nitroreductase / dihydropteridine reductase: EKO11_3289; N-ethylmaleimide reductase: EKO11_2124.
- 2,4-Diamino-6-nitrotoluene <=> 2,4-Diamino-6-hydroxylaminotoluene (R08034, EC 1.12.99.6). Catalysed by hydrogenase large subunit: EKO11_0719, EKO11_2858; hydrogenase small subunit: EKO11_0716, EKO11_2859.
- Trinitrotoluene <=> 4-Hydroxylamino-2,6-dinitrotoluene. Trinitrotoluene + 2 NADH + 2 H+ <=> 4-Hydroxylamino-2,6-dinitrotoluene + 2 NAD+ + H2O (R08017, EC 1.-.-.-). Catalysed by nitroreductase: EKO11_2985; nitroreductase / dihydropteridine reductase: EKO11_3289; N-ethylmaleimide reductase: EKO11_2124.
- Trinitrotoluene <=> 2-Hydroxylamino-4,6-dinitrotoluene. Trinitrotoluene + 2 NADH + 2 H+ <=> 2-Hydroxylamino-4,6-dinitrotoluene + 2 NAD+ + H2O (R08042, EC 1.-.-.-). Catalysed by nitroreductase: EKO11_2985; nitroreductase / dihydropteridine reductase: EKO11_3289; N-ethylmaleimide reductase: EKO11_2124.
- Nerol <=> cis-Citral. Nerol + NADP+ <=> cis-Citral + NADPH + H+ (R08083, EC 1.1.1.183). Catalysed by alcohol/geraniol dehydrogenase (NADP+): EKO11_4044.
- 5-Fluoromuconolactone <=> 2-Maleylacetate. 5-Fluoromuconolactone + H2O <=> 2-Maleylacetate + Hydrofluoric acid (R08120, EC 3.1.1.45). Catalysed by carboxymethylenebutenolidase: EKO11_0714, EKO11_4527.
- 4-Fluoromuconolactone <=> 2-Maleylacetate. 4-Fluoromuconolactone + H2O <=> 2-Maleylacetate + Hydrofluoric acid (R08121, EC 3.1.1.45). Catalysed by carboxymethylenebutenolidase: EKO11_0714, EKO11_4527.
- 2,3,5-Trichlorodienelactone <=> 2,3,5-Trichloromaleylacetate. 2,3,5-Trichlorodienelactone + H2O <=> 2,3,5-Trichloromaleylacetate (R09136, EC 3.1.1.45). Catalysed by carboxymethylenebutenolidase: EKO11_0714, EKO11_4527.
- 3-Chloro-2-methyldienelactone <=> 3-Chloro-2-methylmaleylacetate. 3-Chloro-2-methyldienelactone + H2O <=> 3-Chloro-2-methylmaleylacetate (R09220, EC 3.1.1.45). Catalysed by carboxymethylenebutenolidase: EKO11_0714, EKO11_4527.
- 2-Chloro-5-methyl-cis-dienelactone <=> 2-Chloro-5-methylmaleylacetate. 2-Chloro-5-methyl-cis-dienelactone + H2O <=> 2-Chloro-5-methylmaleylacetate (R09222, EC 3.1.1.45). Catalysed by carboxymethylenebutenolidase: EKO11_0714, EKO11_4527.
- (R)-Lactate <=> Methylglyoxal. (R)-Lactate <=> Methylglyoxal + H2O (R09796, EC 4.2.1.130). Catalysed by D-lactate dehydratase / protein deglycase: EKO11_1809.
- Methanesulfonic acid <=> Sulfite. Methanesulfonic acid + Reduced FMN + Oxygen <=> FMN + Sulfite + H2O + Formaldehyde (R10206, EC 1.14.14.34, 1.14.14.5). Catalysed by FMN reductase: EKO11_2893; alkanesulfonate monooxygenase: EKO11_2895.
- 3,24-Dioxocholest-4-en-26-oyl-CoA <=> 3-Oxochol-4-en-24-oyl-CoA. 3,24-Dioxocholest-4-en-26-oyl-CoA + CoA <=> 3-Oxochol-4-en-24-oyl-CoA + Propanoyl-CoA (R13467, EC 2.3.1.16). Catalysed by acetyl-CoA acyltransferase: EKO11_1424, EKO11_4514.
- 3,22-Dioxochol-4-en-24-oyl-CoA <=> 3-Oxopregnene-20-carboxyl-CoA. 3,22-Dioxochol-4-en-24-oyl-CoA + CoA <=> 3-Oxopregnene-20-carboxyl-CoA + Acetyl-CoA (R13471, EC 2.3.1.16). Catalysed by acetyl-CoA acyltransferase: EKO11_1424, EKO11_4514.
- 3-[(3aS,4S,5R,7aS)-5-Hydroxy-7a-methyl-1-oxooctahydro-1H-inden-4-yl]-3-oxopropanoyl-CoA <=> (3aS,4S,5R,7aS)-5-Hydroxy-7a-methyl-1-oxooctahydro-1H-indene-4-carboxyl-CoA + Acetyl-CoA. 3-[(3aS,4S,5R,7aS)-5-Hydroxy-7a-methyl-1-oxooctahydro-1H-inden-4-yl]-3-oxopropanoyl-CoA + CoA <=> (3aS,4S,5R,7aS)-5-Hydroxy-7a-methyl-1-oxooctahydro-1H-indene-4-carboxyl-CoA + Acetyl-CoA (R13479, EC 2.3.1.16). Catalysed by acetyl-CoA acyltransferase: EKO11_1424, EKO11_4514.
- 9-Carboxy-6-methyl-3,7-dioxononanoyl-CoA <=> 7-Carboxy-4-methyl-5-oxoheptanoyl-CoA. 9-Carboxy-6-methyl-3,7-dioxononanoyl-CoA + CoA <=> 7-Carboxy-4-methyl-5-oxoheptanoyl-CoA + Acetyl-CoA (R13483, EC 2.3.1.16). Catalysed by acetyl-CoA acyltransferase: EKO11_1424, EKO11_4514.

Other genes on the map:
- EKO11_0897: 4-deoxy-L-threo-5-hexosulose-uronate ketol-isomerase [K01815; EC 5.3.1.17]
- EKO11_0964: RbsD or FucU transport [K02431; EC 5.1.3.29]
- EKO11_2834: trimethylamine-N-oxide reductase c-type cytochrome TorC [K03532]
- EKO11_2832: chaperone protein TorD [K03533]
- EKO11_1208: ferredoxin, 2Fe-2S type, ISC system [K04755]
- EKO11_1895: NapC/NirT cytochrome c domain protein [K07821]

This pathway is Microbial metabolism in diverse environments - eko.
KEGG pathway eko01120

Modules complete in this genome:
- Pentose phosphate pathway (Pentose phosphate cycle) (M00004)
- Pentose phosphate pathway, oxidative phase, glucose-6P => ribulose-5P (M00006)
- Pentose phosphate pathway, non-oxidative phase, fructose-6P => ribose-5P (M00007)
- Entner-Doudoroff pathway, glucose-6P => glyceraldehyde-3P + pyruvate (M00008)
- Assimilatory sulfate reduction, sulfate => H2S (M00176)
- Homoprotocatechuate degradation, homoprotocatechuate => 2-oxohept-3-enedioate (M00533)
- Trans-cinnamate degradation, trans-cinnamate => acetyl-CoA (M00545)
- Dissimilatory nitrate reduction, nitrate => ammonia (M00530)
- Galacturonate degradation, bacteria, galacturonate => pyruvate + glyceraldehyde-3P (M00631)
- Phosphate acetyltransferase-acetate kinase pathway, acetyl-CoA => acetate (M00579)
- CAM (Crassulacean acid metabolism), dark (M00168)
- Phenylacetate degradation, phenylaxetate => acetyl-CoA/succinyl-CoA (M00878)
- Lysine degradation, bacteria, L-lysine => succinate (M00956)
- Methylcitrate cycle (M00982)
